ZS_bin_24_pep (JianfengLiu1/Biohydrogen_GEMs_iMeta): Terpenoid backbone biosynthesis
Organism: an organism or community that the file does not name
3 reactions and 2 genes.
The model file names no subsystems; reactions are grouped by the subsystem or pathway that their identifiers have in BiGG, VMH, KEGG or MetaCyc, so a group may be only a fragment of its pathway.

1. Geranylgeranyltranstransferase (GGTT), EC 2.5.1.81
   Geranylgeranyl diphosphate + Isopentenyl diphosphate -> All trans Pentaprenyl diphosphate + Diphosphate  (cytosol)
   Genes: ZS_bin_24_GM000953

2. Trans pentaprenyltranstransferase (PPTT), EC 2.5.1.-
   Isopentenyl diphosphate + All trans Pentaprenyl diphosphate -> All trans Hexaprenyl diphosphate + Diphosphate  (cytosol)
   Genes: ZS_bin_24_GM000953

3. MECDPDH4E
   2-C-methyl-D-erythritol 2,4-cyclodiphosphate + Reduced ferredoxin + H+ <-> Oxidized ferredoxin + 1-hydroxy-2-methyl-2-(E)-butenyl 4-diphosphate + H2O  (cytosol)
   Genes: ZS_bin_24_GM000571